Phospholipid Biosynthesis CL(14:0/18:0/18:1(11Z)/20:1(13Z)) (PW758501)

Organism: Escherichia coli
Category: Metabolic

Description:
Phospholipids are membrane components in E. coli. The major phospholipids of E. coli are phosphatidylethanolamine, phosphatidylglycerol and cardiolipin. All phospholipids contain sn-glycerol-3-phosphate esterified with fatty acids at the sn-1 and sn-2 positions. The reaction starts from a glycerone phosphate (dihydroxyacetone phosphate) produced in glycolysis. The glycerone phosphate is transformed to a sn-glycerol 3-phosphate (glycerol 3 phosphate) by NADPH driven glycerol-3-phosphate dehydrogenase. Sn-glycerol 3-phosphate is transformed to a 1-acyl-sn-glycerol 3-phosphate(1-oleyl-2-lyso-phosphatidate , 1-palmitoylglycerol 3-phosphate , 1-stearoyl-sn-glycerol 3-phosphate). This can be achieve by a sn-glycerol-3-phosphate 1-0-acyltransferase that interacts either with a long-chain acyl-CoA or with an acyl-[acp]. The 1-acyl-sn-glycerol 3-phosphate is transformed into a 1,2-diacyl-sn-glycerol 3-phosphate through a 1-acylglycerol-3-phosphate O-acyltransferase. This compound is then converted into a CPD-diacylglycerol through a CTP (phosphatidate cytididyltransferase. CPD-diacylglycerol can be transformed either to a L-1-phosphatidylserine or a L-1-phosphatidylglycerol-phosphate through a phosphatidylserine synthase or a phosphatidylglycerophosphate synthase respectively. The L-1-phosphatidylserine transforms into L-1-phosphatidylethanolamine through a phosphatidylserine decarboxylase, o the other hand L-1-phosphatidylglycerol-phosphate gets transformed into a L-1-phosphatidyl-glycerol through a phosphatidylglycerophosphatase. These 2 products combines produce a cardiolipin and a ethanolamine. The L-1 phosphatidyl-glycerol can also interact with cardiolipin synthase resulting in a glycerol and a cardiolipin.

References:
PMID 26443744